A KEGG organism pathway
Organism: Lachnospiraceae bacterium JLR.KK008 (Prokaryotes > Bacteria > Clostridia > unclassified Lachnospiraceae)
The steps and any description are KEGG's general ones. This genome's genes are matched to them by orthology.
Only part of this genome's gene assignments is listed here.

Genes
rpoC (V1224_02470): DNA-directed RNA polymerase subunit beta' [K03046; EC 2.7.7.6]
rpoZ (V1224_10805): DNA-directed RNA polymerase subunit omega [K03060; EC 2.7.7.6]

The pathway described above: RNA polymerase - Lachnospiraceae bacterium JLR.KK008
KEGG pathway lbp03020
Class: Genetic Information Processing > Transcription
